Oxidoreduction of electron transfer metabolites in an organism or community that the file does not name
Subsystem of SRR9205560.asm1 (Gibbons-Lab/2021_microbiome_course_data), a genome-scale metabolic model of an organism or community that the file does not name. It holds 3 reactions and 4 genes.
The model file names no subsystems; reactions are grouped by the subsystem or pathway that their identifiers have in BiGG, VMH, KEGG or MetaCyc, so a group may be only a fragment of its pathway.

1. FNRR3
   Oxidized ferredoxin + Hydrogen -> Reduced ferredoxin + 2 H+  (cytosol)
   Genes: k141_124_23 or k141_141_34

2. NADH dehydrogenase (ubiquinone-8 & 3.5 protons) (NADH6), EC 1.6.5.3
   4.5 H+ [cytosol] + NADH [cytosol] + Ubiquinone-8 [cytosol] -> 3.5 H+ [extracellular space] + NAD+ [cytosol] + Ubiquinol-8 [cytosol]
   Genes: k141_141_33 and k141_141_34 and k141_141_35
   MetaNetX MNXR101873

3. Succinyl-coA reductase (NADPH) (SSCOARy), EC 1.2.1.76
   H+ + NADPH + Succinyl-CoA <-> CoA + NADP+ + Succinic semialdehyde  (cytosol)
   Rhea 26450, 26451; KEGG R09280; MetaNetX MNXR104542

Genes: k141_124_23, k141_141_34, k141_141_33, k141_141_35